Terpenoid backbone biosynthesis in Streptococcus gordonii str. Challis substr. CH1
Subsystem of KBase model GCF_000017005.1, a genome-scale metabolic model of Streptococcus gordonii str. Challis substr. CH1. It holds 10 reactions and 7 genes.
The model file names no subsystems; reactions are grouped by the subsystem or pathway that their identifiers have in BiGG, VMH, KEGG or MetaCyc, so a group may be only a fragment of its pathway.

1. CTP: 2-C-Methyl-D-erythritol 4-phosphate cytidylyltransferase (rxn03907_c0), EC 2.7.7.60
   CTP + 2-C-methyl-D-erythritol4-phosphate ⇌ PPi + 4--cytidine5-diphospho-2-C-methyl-D-erythritol  (cytosol)
   Genes: SGO_RS09865

2. (R)-Mevalonate:NADP+ oxidoreductase (CoA acylating) (rxn01501_c0), EC 1.1.1.34
   2 NADPH + 2 H+ + HMG-CoA → 2 NADP + CoA + Mevalonic acid  (cytosol)

3. ATP:(R)-mevalonate 5-phosphotransferase (rxn01607_c0), EC 2.7.1.36
   ATP + Mevalonic acid ⇌ ADP + H+ + 5-phosphomevalonate  (cytosol)
   Genes: SGO_RS01180

4. ATP:(R)-5-phosphomevalonate phosphotransferase (rxn02322_c0), EC 2.7.4.2
   ATP + H+ + 5-phosphomevalonate ⇌ ADP + 5-diphosphomevalonate  (cytosol)
   Genes: SGO_RS01190

5. ATP:(R)-5-diphosphomevalonate carboxy-lyase (adding ATP; isopentenyl-diphosphate-forming) (rxn00829_c0), EC 4.1.1.33
   ATP + 5-diphosphomevalonate → ADP + Phosphate + CO2 + Isopentenyldiphosphate  (cytosol)
   Genes: SGO_RS01185

6. Isopentenyl-diphosphate delta3-delta2-isomerase (rxn00830_c0), EC 5.3.3.2
   Isopentenyldiphosphate ⇌ DMAPP  (cytosol)
   Genes: SGO_RS01195

7. Dimethylallyl-diphosphate:isopentenyl-diphosphate (rxn01213_c0), EC 2.5.1.1
   Isopentenyldiphosphate + DMAPP → PPi + H+ + Geranyldiphosphate  (cytosol)
   Genes: SGO_RS03425

8. Geranyl-diphosphate:isopentenyl-diphosphate geranyltrans-transferase (rxn01466_c0), EC 2.5.1.10
   Isopentenyldiphosphate + Geranyldiphosphate → PPi + H+ + Farnesyldiphosphate  (cytosol)
   Genes: SGO_RS03425

9. Undecaprenyl diphosphate synthase (rxn09345_c0), EC 2.5.1.31
   8 Isopentenyldiphosphate + Farnesyldiphosphate ⇌ 8 PPi + 8 H+ + Bactoprenyl diphosphate  (cytosol)
   Genes: SGO_RS09080

10. (2E,6E)-farnesyl-diphosphate:isopentenyl-diphosphate farnesyltranstransferase (adding 3 isopentenyl units) (rxn13477_c0), EC 2.5.1.83
   3 Isopentenyldiphosphate + Farnesyldiphosphate → 3 PPi + 3 H+ + all-trans-Hexaprenyl diphosphate  (cytosol)